Sulfur metabolism in Saccharomyces cerevisiae S288C
Subsystem of Model Exported from COBRA Toolbox (hongzhonglu/yeast_GEM_multi_omics_analysis), a genome-scale metabolic model of Saccharomyces cerevisiae S288C. It holds 12 reactions and 11 genes.

- hydrogen cyanide + thiosulfate ⇌ 2 H+ + sulphite + thiocyanate in the cytoplasm. thiosulfate:cyanide sulfurtranserase, encoded by TUM1 [YOR251C] or RDL1 [YOR285W] or RDL2 [YOR286W]. added after new annotation (PR #142) | MetaNetX ID curated (PR #220) | model.S(606,3687) curated (PR #222)
- H2O + NAD + hypotaurine → H+ + NADH + taurine in the cytoplasm. hypotaurine:NAD+ oxidoreductase, no gene assigned.
- FMNH2 + oxygen + 2-hydroxyethane-1-sulfonate → FMN + glycolaldehyde + 2 H+ + H2O + sulphite in the cytoplasm. FMNH2-dependent alkanesulfonate monooxygenase, no gene assigned.
- 4 H+ + 3 NADPH + sulphite → 3 H2O + hydrogen sulfide + 3 NADP(+) in the cytoplasm. sulfite reductase (NADPH2), encoded by MET10 [YFR030W] and MET5 [YJR137C]. model.S(601,786) curated (PR #222)
- hydrogen sulfide + 2 oxygen → H+ + sulphate in the cytoplasm. Hydrogen sulfide oxidation, no gene assigned. added after the Biolog update (PR #149); general sulfur metabolism_S Source
- ADP + H+ + sulphate → 5'-adenylyl sulfate + phosphate in the cytoplasm. sulfate adenylyltransferase (ADP), encoded by APA1 [YCL050C].
- 5'-adenylyl sulfate + ATP → 3'-phospho-5'-adenylyl sulfate + ADP + H+ in the cytoplasm. adenylyl-sulfate kinase, encoded by MET14 [YKL001C].
- 3'-phospho-5'-adenylyl sulfate + TRX1 → adenosine 3',5'-bismonophosphate + H+ + sulphite + TRX1 disulphide in the cytoplasm. phosphoadenylyl-sulfate reductase (thioredoxin), encoded by (TRX2 [YGR209C] and MET16 [YPR167C]) or (TRX1 [YLR043C] and MET16 [YPR167C]). model.S(601,680) curated (PR #222)
- adenosine 3',5'-bismonophosphate + H2O → AMP + phosphate in the cytoplasm. 3',5'-bisphosphate nucleotidase, encoded by MET22 [YOL064C].
- TRX1 + 3-mercaptopyruvate ⇌ hydrogen sulfide + pyruvate + TRX1 disulphide in the cytoplasm. 3-mercaptopyruvate sulfurtransferase, encoded by TUM1 [YOR251C]. Sulfur volatiles curation (PR #296)
- H2O + trithionate ⇌ sulphate + thiosulfate in the cytoplasm. trithionate thiosulfohydrolase, no gene assigned. Sulfur volatiles curation (PR #296)
- 2-oxoglutarate + L-cysteine ⇌ L-glutamate + 3-mercaptopyruvate in the cytoplasm. L-cysteine:2-oxoglutarate aminotransferase, no gene assigned. Sulfur volatiles curation (PR #296)